Reactions with no subsystem in Shewanella halifaxensis (strain HAW-EB4) (part 5 of 6)
Subsystem of Path2Models BMID000000140779, a genome-scale metabolic model of Shewanella halifaxensis (strain HAW-EB4). It holds 864 reactions and 720 genes.

590. MNXR2041_i, EC 6.2.1.2, 6.2.1.3
   diphosphate(3-) + AMP + octanoyl-CoA(4-) <=> CoA + ATP + octanoate  (intracellular)
   Genes: MetaCyc_GH1X_1891_MONOMER or MetaCyc_GH1X_2183_MONOMER or MetaCyc_GH1X_2206_MONOMER

591. MNXR55353_i, EC 6.2.1.3
   diphosphate(3-) + (Z)-15-tetracosenoyl-CoA + AMP <=> CoA + ATP + nervonate  (intracellular)
   Genes: MetaCyc_GH1X_1891_MONOMER or MetaCyc_GH1X_2183_MONOMER or MetaCyc_GH1X_2206_MONOMER

592. MNXR64141_i, EC 6.2.1.-
   diphosphate(3-) + AMP + a 3-methyl-branched 2,3,4-saturated fatty acyl-CoA <=> CoA + ATP + a 3-methyl-branched 2,3,4-saturated fatty acid  (intracellular)
   Genes: MetaCyc_GH1X_1891_MONOMER or MetaCyc_GH1X_2183_MONOMER or MetaCyc_GH1X_2206_MONOMER

593. MNXR2015_i, EC 6.2.1.3
   diphosphate(3-) + AMP + linoleoyl-CoA(4-) <=> CoA + linoleate + ATP  (intracellular)
   Genes: MetaCyc_GH1X_1891_MONOMER or MetaCyc_GH1X_2183_MONOMER or MetaCyc_GH1X_2206_MONOMER

594. RXN66-483
   a 2-methyl branched 2,3,4-saturated fatty acid: + CoA + ATP <=> a 2-methyl branched 2,3,4-saturated fatty acyl-CoA: + diphosphate(3-) + AMP  (intracellular)
   Genes: MetaCyc_GH1X_1891_MONOMER or MetaCyc_GH1X_2183_MONOMER or MetaCyc_GH1X_2206_MONOMER

595. MNXR1994_i, EC 6.2.1.3
   caprate + CoA + ATP <=> diphosphate(3-) + AMP + decanoyl-CoA  (intracellular)
   Genes: MetaCyc_GH1X_1891_MONOMER or MetaCyc_GH1X_2183_MONOMER or MetaCyc_GH1X_2206_MONOMER

596. MNXR1984_i, EC 3.1.2.2, 3.1.2.20
   H2O + decanoyl-CoA <=> H(+) + caprate + CoA  (intracellular)

597. MNXR62726_i, EC 6.2.1.3
   diphosphate(3-) + AMP + eicosapentaenoyl-CoA <=> CoA + all-cis-5,8,11,14,17-icosapentaenoate + ATP  (intracellular)
   Genes: MetaCyc_GH1X_1891_MONOMER or MetaCyc_GH1X_2183_MONOMER or MetaCyc_GH1X_2206_MONOMER

598. MNXR55347_i, EC 6.2.1.3
   diphosphate(3-) + AMP + α-linolenoyl-CoA <=> CoA + ATP + alpha-linolenate  (intracellular)
   Genes: MetaCyc_GH1X_1891_MONOMER or MetaCyc_GH1X_2183_MONOMER or MetaCyc_GH1X_2206_MONOMER

599. MNXR63196_i, EC 6.3.4.19
   2 H(+) + diphosphate(3-) + AMP + a [tRNAIle2]-2-lysidine34 <=> a [tRNAIle2]-cytidine34 + ATP + L-lysinium(1+)  (intracellular)
   Genes: MetaCyc_GH1X_3065_MONOMER

600. MNXR63860_i, EC 2.7.7.77
   H(+) + MoO2-molybdopterin cofactor + GTP <=> diphosphate(3-) + Mo(VI)-molybdopterin guanine dinucleotide  (intracellular)
   Genes: MetaCyc_GH1X_150_MONOMER

601. MNXR20176_i, EC 6.3.4.15
   a biotinylated [BCCP monomer] + diphosphate(3-) + AMP <=> a [biotin-carboxyl-carrier protein monomer] + ATP + biotin  (intracellular)
   Genes: MetaCyc_GH1X_4291_MONOMER

602. MNXR62071_i, EC 2.7.7.19
   ATP + messenger RNA <=> diphosphate(3-) + messenger RNA  (intracellular)
   Genes: MetaCyc_GH1X_1034_MONOMER or MetaCyc_GH1X_768_MONOMER

603. MNXR21418_i, EC 2.7.7.80
   a carboxy-adenylated small subunit of molybdopterin synthase + diphosphate(3-) <=> a small subunit of molybdopterin synthase + ATP  (intracellular)

604. MNXR63502_i, EC 2.7.7.75
   H(+) + ATP + molybdopterin(3-) <=> diphosphate(3-) + adenylyl-molybdopterin  (intracellular)
   Genes: MetaCyc_GH1X_149_MONOMER

605. adenylyl-molybdopterin:molybdate molybdate transferase (AMP-forming) (MNXR61222_i), EC 2.10.1.1
   H(+) + molybdic acid + adenylyl-molybdopterin <=> 3 H(+) + AMP + H2O + MoO2-molybdopterin cofactor  (intracellular)
   Genes: MetaCyc_GH1X_149_MONOMER
   KEGG R09735

606. MNXR14612_i, EC 2.7.7.48, 2.7.7.6
   diphosphate(3-) + RNA <=> RNA + ribonucleoside triphosphate  (intracellular)
   Genes: MetaCyc_GH1X_4248_MONOMER or MetaCyc_GH1X_4278_MONOMER or MetaCyc_GH1X_4279_MONOMER

607. MNXR17217_i, EC 2.7.7.56, 2.7.7.8
   RNA + ribonucleoside diphosphate <=> RNA + phosphate  (intracellular)
   Genes: MetaCyc_GH1X_426_MONOMER or MetaCyc_GH1X_3242_MONOMER

608. MNXR61660_i, EC 3.1.27.1, 3.1.27.5
   RNA + H2O <=> a 3' phosphooligonucleotide + nucleoside 3'-phosphate  (intracellular)
   Genes: MetaCyc_GH1X_1736_MONOMER or MetaCyc_GH1X_1826_MONOMER or MetaCyc_GH1X_3958_MONOMER

609. ATP:nucleoside-diphosphate phosphotransferase (MNXR8314_i), EC 2.7.4.6
   H(+) + ATP + ribonucleoside diphosphate <=> ribonucleoside triphosphate + ADP  (intracellular)
   Genes: MetaCyc_GH1X_1632_MONOMER
   KEGG R00331

610. GTP:GTP guanylyltransferase (MNXR8828_i), EC 2.7.7.65
   2 diphosphate(3-) + c-di-GMP(2-) <=> 2 GTP  (intracellular)
   Genes: MetaCyc_GH1X_122_MONOMER or MetaCyc_GH1X_280_MONOMER or MetaCyc_GH1X_754_MONOMER or MetaCyc_GH1X_817_MONOMER or MetaCyc_GH1X_846_MONOMER or MetaCyc_GH1X_868_MONOMER or MetaCyc_GH1X_1066_MONOMER or MetaCyc_GH1X_1323_MONOMER or MetaCyc_GH1X_1382_MONOMER or MetaCyc_GH1X_1728_MONOMER or MetaCyc_GH1X_1797_MONOMER or MetaCyc_GH1X_1909_MONOMER or MetaCyc_GH1X_1979_MONOMER or MetaCyc_GH1X_1994_MONOMER or MetaCyc_GH1X_2031_MONOMER or MetaCyc_GH1X_2256_MONOMER or MetaCyc_GH1X_2608_MONOMER or MetaCyc_GH1X_2747_MONOMER or MetaCyc_GH1X_2815_MONOMER or MetaCyc_GH1X_2931_MONOMER or MetaCyc_GH1X_3064_MONOMER or MetaCyc_GH1X_3113_MONOMER or MetaCyc_GH1X_3164_MONOMER or MetaCyc_GH1X_3198_MONOMER or MetaCyc_GH1X_3243_MONOMER or MetaCyc_GH1X_3394_MONOMER or MetaCyc_GH1X_3418_MONOMER or MetaCyc_GH1X_3461_MONOMER or MetaCyc_GH1X_3859_MONOMER or MetaCyc_GH1X_3889_MONOMER or MetaCyc_GH1X_3919_MONOMER or MetaCyc_GH1X_4010_MONOMER or MetaCyc_GH1X_4056_MONOMER or MetaCyc_GH1X_4079_MONOMER
   KEGG R08057

611. MNXR63945_i, EC 3.1.7.2
   H(+) + diphosphate(3-) + GTP <=> H(+) + guanosine 3'-diphosphate 5'-triphosphate + H2O  (intracellular)
   Genes: MetaCyc_GH1X_394_MONOMER

612. MNXR64146_i, EC 6.2.1.-
   diphosphate(3-) + AMP + a (R)-2-hydroxy straight chain 2,3,4-saturated fatty acyl CoA <=> CoA + ATP + a (R)-2-hydroxy straight chain 2,3,4-saturated fatty acid  (intracellular)

613. MNXR9881_i, EC 3.6.1.5
   2 H2O + CTP(3-) <=> H(+) + 2 H(+) + CMP + 2 phosphate  (intracellular)

614. MNXR24313_i, EC 3.1.26.12
   a polycistronic tRNA precursor <=> a tRNA precursor with a 5' extension and a short 3' extension + a polycistronic tRNA precursor  (intracellular)
   Genes: MetaCyc_GH1X_1736_MONOMER or MetaCyc_GH1X_1826_MONOMER or MetaCyc_GH1X_3958_MONOMER

615. MNXR24306_i, EC 3.1.26.12
   a polycistronic tRNA precursor <=> a polycistronic tRNA precursor + a tRNA precursor with a 5' extension and a long 3' trailer  (intracellular)
   Genes: MetaCyc_GH1X_1736_MONOMER or MetaCyc_GH1X_1826_MONOMER or MetaCyc_GH1X_3958_MONOMER

616. MNXR64198_i
   thioredoxin <=> thioredoxin disulfide + 2 e(-)  (intracellular)

617. MNXR61742_i, EC 3.4.11.15, 3.4.11.20, 3.4.11.21, 3.4.11.3, 3.4.11.6, 3.4.18.1, 3.4.21.-, 3.4.21.1, 3.4.21.10, 3.4.21.100, 3.4.21.102, 3.4.21.103, 3.4.21.106, 3.4.21.107, 3.4.21.108, 3.4.21.109, 3.4.21.112, 3.4.21.117, 3.4.21.118, 3.4.21.12, 3.4.21.19, 3.4.21.2, 3.4.21.20, 3.4.21.25, 3.4.21.26, 3.4.21.3, 3.4.21.34, 3.4.21.35, 3.4.21.36, 3.4.21.37, 3.4.21.39, 3.4.21.4, 3.4.21.48, 3.4.21.49, 3.4.21.50, 3.4.21.53, 3.4.21.57, 3.4.21.59, 3.4.21.61, 3.4.21.62, 3.4.21.63, 3.4.21.64, 3.4.21.65, 3.4.21.66, 3.4.21.67, 3.4.21.70, 3.4.21.71, 3.4.21.76, 3.4.21.78, 3.4.21.79, 3.4.21.80, 3.4.21.81, 3.4.21.82, 3.4.21.90, 3.4.21.91, 3.4.21.92, 3.4.21.93, 3.4.21.94, 3.4.21.96, 3.4.21.97, 3.4.21.99, 3.4.22.1, 3.4.22.10, 3.4.22.15, 3.4.22.16, 3.4.22.2, 3.4.22.25, 3.4.22.27, 3.4.22.3, 3.4.22.30, 3.4.22.31, 3.4.22.32, 3.4.22.33, 3.4.22.34, 3.4.22.35, 3.4.22.37, 3.4.22.38, 3.4.22.39, 3.4.22.41, 3.4.22.42, 3.4.22.43, 3.4.22.44, 3.4.22.46, 3.4.22.47, 3.4.22.48, 3.4.22.50, 3.4.22.51, 3.4.22.52, 3.4.22.6, 3.4.22.67, 3.4.22.7, 3.4.22.8, 3.4.23.1, 3.4.23.12, 3.4.23.16, 3.4.23.18, 3.4.23.19, 3.4.23.2, 3.4.23.20, 3.4.23.21, 3.4.23.22, 3.4.23.23, 3.4.23.24, 3.4.23.25, 3.4.23.26, 3.4.23.28, 3.4.23.29, 3.4.23.3, 3.4.23.30, 3.4.23.31, 3.4.23.32, 3.4.23.34, 3.4.23.40, 3.4.23.41, 3.4.23.42, 3.4.23.44, 3.4.23.47, 3.4.23.49, 3.4.23.5, 3.4.24.1, 3.4.24.11, 3.4.24.12, 3.4.24.15, 3.4.24.17, 3.4.24.18, 3.4.24.20, 3.4.24.21, 3.4.24.22, 3.4.24.23, 3.4.24.24, 3.4.24.25, 3.4.24.26, 3.4.24.27, 3.4.24.28, 3.4.24.29, 3.4.24.30, 3.4.24.31, 3.4.24.33, 3.4.24.34, 3.4.24.35, 3.4.24.36, 3.4.24.37, 3.4.24.38, 3.4.24.39, 3.4.24.40, 3.4.24.41, 3.4.24.42, 3.4.24.43, 3.4.24.44, 3.4.24.45, 3.4.24.46, 3.4.24.47, 3.4.24.48, 3.4.24.49, 3.4.24.50, 3.4.24.51, 3.4.24.52, 3.4.24.53, 3.4.24.54, 3.4.24.6, 3.4.24.60, 3.4.24.61, 3.4.24.62, 3.4.24.63, 3.4.24.65, 3.4.24.66, 3.4.24.67, 3.4.24.69, 3.4.24.72, 3.4.24.73, 3.4.24.74, 3.4.24.78, 3.4.24.81, 3.4.24.83, 3.4.24.85, 3.4.25.1, 5.3.4.1
   protein polypeptide chain <=> a peptide  (intracellular)
   Genes: MetaCyc_GH1X_3809_MONOMER or MetaCyc_GH1X_45_MONOMER or MetaCyc_GH1X_2456_MONOMER or MetaCyc_GH1X_3810_MONOMER or MetaCyc_GH1X_1738_MONOMER or MetaCyc_GH1X_2708_MONOMER or MetaCyc_GH1X_2865_MONOMER or MetaCyc_GH1X_622_MONOMER or MetaCyc_GH1X_2863_MONOMER or MetaCyc_GH1X_296_MONOMER or MetaCyc_GH1X_2616_MONOMER

618. MNXR61747_i, EC 3.4.11.5
   L-proline + a peptide <=> a L-prolyl peptide + H2O  (intracellular)
   Genes: MetaCyc_GH1X_365_MONOMER

619. MNXR61806_i, EC 3.4.24.32, 3.5.1.28
   H2O + peptidoglycan <=> N-acetylmuramate + a peptide  (intracellular)
   Genes: MetaCyc_GH1X_3755_MONOMER

620. MNXR61783_i, EC 3.4.21.83, 3.4.24.16, 3.4.24.70
   oligopeptide <=> a peptide  (intracellular)
   Genes: MetaCyc_GH1X_197_MONOMER or MetaCyc_GH1X_2708_MONOMER or MetaCyc_GH1X_4333_MONOMER

621. MNXR61813_i, EC 3.4.24.71
   big endothelin <=> endothelin 1 + a peptide  (intracellular)
   Genes: MetaCyc_GH1X_3378_MONOMER or MetaCyc_GH1X_3430_MONOMER

622. MNXR61805_i, EC 3.4.24.3, 3.4.24.7
   a peptide <=> a collagen  (intracellular)
   Genes: MetaCyc_GH1X_31_MONOMER or MetaCyc_GH1X_2940_MONOMER or MetaCyc_GH1X_3156_MONOMER

623. MNXR61756_i, EC 3.4.14.2, 3.4.14.4, 3.4.15.1, 3.4.15.4, 3.4.15.5
   H2O + oligopeptide <=> a peptide + dipeptide  (intracellular)
   Genes: MetaCyc_GH1X_2522_MONOMER or MetaCyc_GH1X_3042_MONOMER

624. MNXR61746_i, EC 3.4.11.4
   H2O + tripeptide <=> an L-amino acid + dipeptide  (intracellular)
   Genes: MetaCyc_GH1X_3133_MONOMER

625. MNXR61739_i, EC 3.4.11.1, 3.4.11.14, 3.4.11.16, 3.4.11.9, 3.4.16.5, 3.4.17.1, 3.4.17.18, 3.4.17.19
   H2O + a peptide <=> an L-amino acid + a peptide  (intracellular)
   Genes: MetaCyc_GH1X_984_MONOMER or MetaCyc_GH1X_978_MONOMER or MetaCyc_GH1X_2945_MONOMER or MetaCyc_GH1X_4031_MONOMER

626. MNXR36926_i, EC 3.4.13.9
   L-proline + an L-amino acid <=> a dipeptide with proline at carboxy terminal + H2O  (intracellular)
   Genes: MetaCyc_GH1X_17_MONOMER

627. MNXR61741_i, EC 3.4.11.-, 3.4.11.13, 3.4.11.22, 3.4.11.23
   H2O + protein polypeptide chain <=> an L-amino acid + a peptide  (intracellular)
   Genes: MetaCyc_GH1X_772_MONOMER

628. MNXR61958_i, EC 2.3.2.2
   5-L-glutamyl amino acid + a peptide <=> a (5-L-glutamyl)-L-peptide + an L-amino acid  (intracellular)
   Genes: MetaCyc_GH1X_2512_MONOMER

629. MNXR61809_i, EC 3.4.24.57
   H2O + a O-sialoglycoprotein <=> a peptide  (intracellular)
   Genes: MetaCyc_GH1X_1025_MONOMER

630. MNXR61786_i, EC 3.4.21.89
   H2O + a peptide with a leader sequence <=> a leader sequence + a peptide  (intracellular)
   Genes: MetaCyc_GH1X_1096_MONOMER or MetaCyc_GH1X_4331_MONOMER

631. MNXR61807_i, EC 3.4.24.-, 3.4.24.55, 3.4.24.76, 3.4.24.77
   H2O + protein polypeptide chain <=> a peptide  (intracellular)
   Genes: MetaCyc_GH1X_2708_MONOMER

632. MNXR61801_i, EC 3.4.23.43
   a cleaved type IV prepillin + a peptide <=> a type IV prepillin  (intracellular)
   Genes: MetaCyc_GH1X_480_MONOMER or MetaCyc_GH1X_477_MONOMER

633. MNXR64212_i, EC 2.1.1.35
   H(+) + S-adenosyl-L-homocysteine + a tRNA containing 5-methyluridine54 <=> S-adenosyl-L-methionine + a tRNA uridine54  (intracellular)
   Genes: MetaCyc_GH1X_4301_MONOMER

634. R02961 (MNXR19359_i), EC 2.1.1.72
   H(+) + DNA-6-Methyl-Amino-Purines + S-adenosyl-L-homocysteine <=> DNA-Adenines + S-adenosyl-L-methionine  (intracellular)
   Genes: MetaCyc_GH1X_2757_MONOMER or MetaCyc_GH1X_4212_MONOMER
   KEGG R02961

635. MNXR49698_i, EC 2.1.1.-
   S-adenosyl-L-homocysteine + a methylated methyl acceptor <=> S-adenosyl-L-methionine + a demethylated methyl acceptor  (intracellular)

636. MNXR57392_i, EC 2.1.1.178
   H(+) + 5-methylcytosine1407 in 16S rRNA + S-adenosyl-L-homocysteine <=> cytosine1407 in 16S rRNA + S-adenosyl-L-methionine  (intracellular)
   Genes: MetaCyc_GH1X_2464_MONOMER

637. MNXR57388_i, EC 2.1.1.173
   H(+) + N2-methylguanine2445 in 23S rRNA + S-adenosyl-L-homocysteine <=> guanine2445 in 23S rRNA + S-adenosyl-L-methionine  (intracellular)
   Genes: MetaCyc_GH1X_2445_MONOMER

638. MNXR5286_i, EC 2.1.1.107
   H(+) + 2 S-adenosyl-L-homocysteine + precorrin-2(7-) <=> 2 S-adenosyl-L-methionine + uroporphyrinogen III(8-)  (intracellular)
   Genes: MetaCyc_GH1X_2413_MONOMER

639. MNXR32575_i, EC 4.2.1.75
   H2O + uroporphyrinogen III(8-) <=> hydroxymethylbilane  (intracellular)
   Genes: MetaCyc_GH1X_4046_MONOMER

640. MNXR37222_i, EC 2.5.1.61
   4 H(+) + H2O + 4 porphobilinogen(1-) <=> 4 H(+) + 4 NH4(+) + hydroxymethylbilane  (intracellular)
   Genes: MetaCyc_GH1X_4045_MONOMER

641. 2,3-diaminopropanoate ammonia-lyase (adding water; pyruvate-forming) (MNXR1428_i), EC 4.3.1.15
   H(+) + 3-amino-L-alanine + H2O <=> 2 NH4(+) + pyruvate  (intracellular)
   Genes: MetaCyc_GH1X_169_MONOMER or MetaCyc_GH1X_651_MONOMER
   KEGG R00195

642. MNXR24220_i, EC 1.7.2.2
   7 H(+) + nitrite + 6 a reduced cytochrome c552 <=> 6 an oxidized cytochrome c552 + NH4(+) + 2 H2O  (intracellular)

643. MNXR55115_i, EC 3.5.1.6
   H(+) + H(+) + 3-ureido-isobutyrate + H2O <=> CO(2) + NH4(+) + (R)-3-aminoisobutyric acid zwitterion  (intracellular)

644. R03758 (MNXR731_i), EC 1.1.1.103
   2 H(+) + L-2-amino-3-oxobutanoate <=> ammonioacetone + CO(2)  (intracellular)
   KEGG R03758

645. MNXR64061_i, EC 6.4.1.3
   H(+) + 2-carboxyl-cerotoyl-CoA <=> hexacosanoyl-CoA + CO(2)  (intracellular)
   Genes: MetaCyc_GH1X_3003_MONOMER

646. MNXR63793_i, EC 2.3.1.41
   H(+) + a hexanoyl-[acp] + malonyl-CoA <=> CoA + CO(2) + a 3-oxo-octanoyl-[acp]  (intracellular)
   Genes: MetaCyc_GH1X_1838_MONOMER or MetaCyc_GH1X_2750_MONOMER or MetaCyc_GH1X_1834_MONOMER or MetaCyc_GH1X_2655_MONOMER

647. MNXR63796_i, EC 2.3.1.41
   H(+) + a dodecanoyl-[acp] + malonyl-CoA <=> CoA + CO(2) + a 3-oxo-myristoyl-[acp]  (intracellular)
   Genes: MetaCyc_GH1X_1838_MONOMER or MetaCyc_GH1X_2750_MONOMER or MetaCyc_GH1X_1834_MONOMER or MetaCyc_GH1X_2655_MONOMER

648. MNXR61508_i, EC 2.3.1.41
   CO(2) + a 3-oxoacyl-[acp] + holo-[acyl-carrier protein] <=> a malonyl-[acp] + acyl-[acyl-carrier protein]  (intracellular)
   Genes: MetaCyc_GH1X_1838_MONOMER or MetaCyc_GH1X_2750_MONOMER or MetaCyc_GH1X_1834_MONOMER or MetaCyc_GH1X_2655_MONOMER

649. MNXR47463_i, EC 2.3.1.41
   CO(2) + an acetoacetyl-[acp] + holo-[acyl-carrier protein] <=> acetyl-[acyl-carrier protein] + a malonyl-[acp]  (intracellular)
   Genes: MetaCyc_GH1X_370_MONOMER or MetaCyc_GH1X_373_MONOMER or MetaCyc_GH1X_1838_MONOMER or MetaCyc_GH1X_2750_MONOMER or MetaCyc_GH1X_2920_MONOMER

650. MNXR37883_i, EC 2.3.1.41
   CO(2) + a 3-oxo-dodecanoyl-[acp] + holo-[acyl-carrier protein] <=> a decanoyl-[acp] + a malonyl-[acp]  (intracellular)
   Genes: MetaCyc_GH1X_1838_MONOMER or MetaCyc_GH1X_2750_MONOMER

651. MNXR63795_i, EC 2.3.1.41
   H(+) + a decanoyl-[acp] + malonyl-CoA <=> CoA + CO(2) + a 3-oxo-dodecanoyl-[acp]  (intracellular)
   Genes: MetaCyc_GH1X_1838_MONOMER or MetaCyc_GH1X_2750_MONOMER or MetaCyc_GH1X_1834_MONOMER or MetaCyc_GH1X_2655_MONOMER

652. MNXR63792_i, EC 2.3.1.41
   H(+) + a butyryl-[acp] + malonyl-CoA <=> CoA + CO(2) + a 3-oxo-hexanoyl-[acp]  (intracellular)
   Genes: MetaCyc_GH1X_1838_MONOMER or MetaCyc_GH1X_2750_MONOMER or MetaCyc_GH1X_1834_MONOMER or MetaCyc_GH1X_2655_MONOMER

653. MNXR37880_i, EC 2.3.1.41
   CO(2) + a 3-oxo-hexanoyl-[acp] + holo-[acyl-carrier protein] <=> a butyryl-[acp] + a malonyl-[acp]  (intracellular)
   Genes: MetaCyc_GH1X_1838_MONOMER or MetaCyc_GH1X_2750_MONOMER

654. MNXR23948_i, EC 1.3.1.9
   H(+) + NADH(2-) + a crotonyl-[acp] <=> a butyryl-[acp] + NAD(+)  (intracellular)

655. MNXR23951_i, EC 1.3.1.9
   H(+) + NADH(2-) + a trans-Δ2-decenoyl-[acp] <=> a decanoyl-[acp] + NAD(+)  (intracellular)

656. MNXR23950_i, EC 1.3.1.9
   H(+) + NADH(2-) + a trans oct-2-enoyl-[acp] <=> an octanoyl-[acp] + NAD(+)  (intracellular)

657. MNXR23949_i, EC 1.3.1.9
   H(+) + NADH(2-) + a trans hex-2-enoyl-[acp] <=> a hexanoyl-[acp] + NAD(+)  (intracellular)

658. MNXR62429_i, EC 1.1.1.35
   H(+) + NADH(2-) + acetoacetyl-CoA <=> (S)-3-hydroxybutanoyl-CoA(4-) + NAD(+)  (intracellular)
   Genes: MetaCyc_GH1X_16_MONOMER

659. MNXR23934_i, EC 1.3.1.9
   H(+) + NADH(2-) + a trans-octadec-2-enoyl-[acp] <=> a stearoyl-[acp] + NAD(+)  (intracellular)

660. MNXR63775_i, EC 3.1.2.14
   H2O + a stearoyl-[acp] <=> H(+) + stearate + holo-[acyl-carrier protein]  (intracellular)

661. MNXR64018_i, EC 2.3.1.41
   a cis-delta19-C38:1-[acp] + a malonyl-[acp] <=> a cis-delta21-3-oxo-C40:1-[acp] + CO(2) + holo-[acyl-carrier protein]  (intracellular)
   Genes: MetaCyc_GH1X_1838_MONOMER or MetaCyc_GH1X_2750_MONOMER

662. MNXR64033_i, EC 2.3.1.41
   a cis-delta7-C26:1-[acp] + a malonyl-[acp] <=> a cis-delta9-3-oxo-C28:1-[acp] + CO(2) + holo-[acyl-carrier protein]  (intracellular)
   Genes: MetaCyc_GH1X_1838_MONOMER or MetaCyc_GH1X_2750_MONOMER

663. MNXR62017_i, EC 2.3.1.39
   H(+) + holo-[acyl-carrier protein] + malonyl-CoA <=> CoA + a malonyl-[acp]  (intracellular)
   Genes: MetaCyc_GH1X_1835_MONOMER

664. MNXR36778_i, EC 2.3.1.179
   a 3-oxo-cis-vaccenoyl-[acp] + CO(2) + holo-[acyl-carrier protein] <=> a palmitoleoyl-[acp] + a malonyl-[acp]  (intracellular)

665. MNXR37224_i, EC 2.3.1.-
   (KDO)2-(palmitoleoyl)-lipid IVA + holo-[acyl-carrier protein] <=> a palmitoleoyl-[acp] + (KDO)2-lipid IVA  (intracellular)

666. MNXR37887_i, EC 3.1.2.14
   H2O + a palmitoyl-[acp] <=> H(+) + palmitate + holo-[acyl-carrier protein]  (intracellular)

667. MNXR38007_i, EC 2.3.1.51
   1-palmitoyl-sn-glycerol 3-phosphate + a palmitoyl-[acp] <=> dipalmitoyl phosphatidate + holo-[acyl-carrier protein]  (intracellular)
   Genes: MetaCyc_GH1X_3921_MONOMER

668. MNXR22144_i, EC 3.1.1.32
   H2O + 1-palmitoyl-2-linoleoyl-phosphatidylcholine <=> H(+) + palmitate + 2-18:2(9Z,12Z)-lysophosphatidylcholine  (intracellular)
   Genes: MetaCyc_GH1X_2076_MONOMER

669. MNXR24112_i, EC 1.2.4.1
   H(+) + pyruvate + a [pyruvate dehydrogenase E2 protein] N6-lipoyl-L-lysine <=> CO(2) + a [pyruvate dehydrogenase E2 protein] N6-S-acetyldihydrolipoyl-L-lysine  (intracellular)
   Genes: MetaCyc_GH1X_485_MONOMER

670. MNXR62612_i
   Thiamine diphosphate + a [pyruvate dehydrogenase E2 protein] N6-S-acetyldihydrolipoyl-L-lysine <=> a [pyruvate dehydrogenase E2 protein] N6-lipoyl-L-lysine + 2-Hydroxyethyl-ThPP  (intracellular)
   Genes: MetaCyc_GH1X_485_MONOMER

671. 2-Acetolactate pyruvate-lyase (carboxylating) (MNXR56370_i), EC 2.2.1.6
   pyruvate + 2-Hydroxyethyl-ThPP <=> H(+) + 2-acetyllactate + Thiamine diphosphate  (intracellular)
   Genes: Shal_0842 or Shal_2387 or Shal_2388 or Shal_3943 or Shal_3944
   KEGG R03050, R04672

672. MNXR57101_i, EC 2.7.6.2
   H(+) + AMP + Thiamine diphosphate <=> ATP + thiamine(1+)  (intracellular)

673. MNXR5047_i, EC 3.1.3.2
   H2O + thiamine(1+) monophosphate(2-) <=> thiamine(1+) + phosphate  (intracellular)
   Genes: MetaCyc_GH1X_2111_MONOMER

674. MNXR5103_i, EC 2.7.1.89
   H(+) + thiamine(1+) monophosphate(2-) + ADP <=> ATP + thiamine(1+)  (intracellular)

675. MNXR22886_i, EC 4.1.1.72
   H(+) + 3-methyl-2-oxobutanoate <=> CO(2) + isobutyraldehyde  (intracellular)
   Genes: MetaCyc_GH1X_4076_MONOMER

676. MNXR22557_i
   pyruvate + hydroxylamine <=> H2O + pyruvate oxime  (intracellular)

677. MNXR49244_i, EC 1.1.5.-
   pyruvate + an electron-transfer-related quinol <=> an electron-transfer-related quinone + (R)-lactate  (intracellular)

678. MNXR61613_i, EC 2.7.3.9
   pyruvate + 3'-phospho-L-histidine <=> a [protein]-L-histidine + phosphoenolpyruvate  (intracellular)
   Genes: MetaCyc_GH1X_1082_MONOMER or MetaCyc_GH1X_2393_MONOMER

679. MNXR19579_i, EC 2.7.13.3
   H(+) + a protein N-phospho-L-histidine + ADP <=> ATP + a [protein]-L-histidine  (intracellular)
   Genes: MetaCyc_GH1X_137_MONOMER or MetaCyc_GH1X_155_MONOMER or MetaCyc_GH1X_179_MONOMER or MetaCyc_GH1X_341_MONOMER or MetaCyc_GH1X_412_MONOMER or MetaCyc_GH1X_626_MONOMER or MetaCyc_GH1X_791_MONOMER or MetaCyc_GH1X_946_MONOMER or MetaCyc_GH1X_1792_MONOMER or MetaCyc_GH1X_1971_MONOMER or MetaCyc_GH1X_2055_MONOMER or MetaCyc_GH1X_2144_MONOMER or MetaCyc_GH1X_2613_MONOMER or MetaCyc_GH1X_2625_MONOMER or MetaCyc_GH1X_2658_MONOMER or MetaCyc_GH1X_3013_MONOMER or MetaCyc_GH1X_3126_MONOMER or MetaCyc_GH1X_3228_MONOMER or MetaCyc_GH1X_3551_MONOMER or MetaCyc_GH1X_3724_MONOMER or MetaCyc_GH1X_3814_MONOMER or MetaCyc_GH1X_4088_MONOMER or MetaCyc_GH1X_736_MONOMER or MetaCyc_GH1X_1237_MONOMER or MetaCyc_GH1X_3912_MONOMER or MetaCyc_GH1X_4135_MONOMER

680. MNXR6776_i, EC 4.1.1.31
   oxaloacetate + phosphate <=> bicarbonate + phosphoenolpyruvate  (intracellular)
   Genes: MetaCyc_GH1X_4228_MONOMER

681. MNXR62080_i, EC 6.4.1.3
   H(+) + ADP + phosphate + (S)-methylmalonyl-CoA <=> ATP + bicarbonate + propanoyl-CoA  (intracellular)
   Genes: MetaCyc_GH1X_3003_MONOMER

682. MNXR62625_i, EC 2.3.1.9
   CoA + β-ketovaleryl-CoA <=> acetyl-CoA(4-) + propanoyl-CoA  (intracellular)
   Genes: MetaCyc_GH1X_2844_MONOMER or MetaCyc_GH1X_2978_MONOMER

683. MNXR62672_i, EC 2.3.1.176
   CoA + 3,24-dioxocholest-4-en-26-oyl-CoA <=> 3-oxochol-4-en-24-oyl-CoA + propanoyl-CoA  (intracellular)
   Genes: MetaCyc_GH1X_2217_MONOMER

684. MNXR63113_i, EC 2.3.1.16
   CoA + 3-oxodecanoyl-CoA <=> acetyl-CoA(4-) + octanoyl-CoA(4-)  (intracellular)
   Genes: MetaCyc_GH1X_3058_MONOMER

685. MNXR21332_i, EC 2.3.1.16
   CoA + 4-hydroxybenzoyl-acetyl-CoA <=> acetyl-CoA(4-) + 4-hydroxybenzoyl-CoA(4-)  (intracellular)
   Genes: MetaCyc_GH1X_3058_MONOMER or MetaCyc_GH1X_15_MONOMER or MetaCyc_GH1X_2217_MONOMER or MetaCyc_GH1X_2226_MONOMER or MetaCyc_GH1X_2767_MONOMER

686. MNXR62627_i, EC 2.3.1.16
   CoA + 3-oxohexanoyl-CoA <=> acetyl-CoA(4-) + butanoyl-CoA  (intracellular)
   Genes: MetaCyc_GH1X_3058_MONOMER

687. MNXR22325_i, EC 2.3.1.16
   CoA + 3,22-dioxochol-4-en-24-oyl-CoA <=> acetyl-CoA(4-) + 3-oxo-23,24-bisnorchol-4-en-22-oyl-CoA  (intracellular)
   Genes: MetaCyc_GH1X_3058_MONOMER or MetaCyc_GH1X_15_MONOMER or MetaCyc_GH1X_2217_MONOMER or MetaCyc_GH1X_2226_MONOMER or MetaCyc_GH1X_2767_MONOMER

688. MNXR22346_i, EC 3.1.2.-
   H2O + 3-[(3aS,4S,5R,7aS)-5-hydroxy-7a-methyl-1-oxo-octahydro-1H-inden-4-yl]-3-oxopropanoyl-CoA <=> H(+) + 3-[(3aS,4S,5R,7aS)-5-hydroxy-7a-methyl-1-oxo-octahydro-1H-indene-4-carboxylate + acetyl-CoA(4-)  (intracellular)

689. MNXR61623_i, EC 2.8.3.9
   acetoacetate + butanoyl-CoA <=> butyrate + acetoacetyl-CoA  (intracellular)

690. MNXR64155_i, EC 2.8.3.5
   acetoacetate + succinyl-CoA <=> succinate(2-) + acetoacetyl-CoA  (intracellular)
   Genes: MetaCyc_GH1X_3008_MONOMER or MetaCyc_GH1X_3009_MONOMER or MetaCyc_GH1X_3055_MONOMER

691. MNXR64188_i, EC 6.2.1.4
   H(+) + CoA + succinate(2-) + GTP <=> GDP(2-) + phosphate + succinyl-CoA  (intracellular)
   Genes: MetaCyc_GH1X_2578_MONOMER

692. MNXR64187_i, EC 6.2.1.5
   ADP + phosphate + succinyl-CoA <=> CoA + succinate(2-) + ATP  (intracellular)
   Genes: MetaCyc_GH1X_2578_MONOMER or MetaCyc_GH1X_2579_MONOMER

693. MNXR63988_i, EC 1.17.4.-
   H2O + dGDP + an oxidized NrdH glutaredoxin-like protein <=> GDP(2-) + a reduced NrdH glutaredoxin-like protein  (intracellular)

694. MNXR62119_i, EC 1.17.4.-
   CDP + an oxidized NrdH glutaredoxin-like protein <=> H2O + dCDP + a reduced NrdH glutaredoxin-like protein  (intracellular)

695. MNXR63986_i, EC 1.17.4.-
   UDP + a reduced NrdH glutaredoxin-like protein <=> H2O + dUDP + an oxidized NrdH glutaredoxin-like protein  (intracellular)

696. MNXR63987_i, EC 1.17.4.-
   H2O + dADP + an oxidized NrdH glutaredoxin-like protein <=> ADP + a reduced NrdH glutaredoxin-like protein  (intracellular)

697. MNXR55552_i, EC 2.7.6.5
   H(+) + guanosine 3',5'-bis(diphosphate) + AMP <=> ATP + GDP(2-)  (intracellular)
   Genes: MetaCyc_GH1X_394_MONOMER or MetaCyc_GH1X_1239_MONOMER

698. Itaconate:CoA ligase (GDP-forming) (MNXR55661_i), EC 6.2.1.4
   H(+) + CoA + itaconate(2-) + GTP <=> itaconyl-CoA(5-) + GDP(2-) + phosphate  (intracellular)
   Genes: MetaCyc_GH1X_2578_MONOMER
   KEGG R02405

699. MNXR10776_i, EC 3.1.1.13, 3.1.1.2, 3.1.1.3
   H(+) + butyrate + 1,2-dibutyrin <=> tributyrin + H2O  (intracellular)
   Genes: MetaCyc_GH1X_1490_MONOMER or MetaCyc_GH1X_4380_MONOMER

700. MNXR22215_i
   2 Fe(2+) + 2 dioxygen <=> 2 Fe(3+) + 2 superoxide  (intracellular)

701. MNXR19333_i, EC 1.13.12.16
   nitroethane + dioxygen <=> nitrite + acetaldehyde + MNXM9214_i  (intracellular)
   Genes: MetaCyc_GH1X_2213_MONOMER

702. fluoroacetaldehyde:L-threonine aldehydetransferase (MNXR8202_i), EC 2.2.1.8
   4-fluoro-L-threonine zwitterion + acetaldehyde <=> L-threonine zwitterion + fluoroacetaldehyde  (intracellular)
   KEGG R07247

703. MNXR1047_i, EC 1.11.1.6
   2 H2O + acetaldehyde <=> hydrogen peroxide + ethanol  (intracellular)
   Genes: MetaCyc_GH1X_1950_MONOMER or MetaCyc_GH1X_745_MONOMER or MetaCyc_GH1X_4340_MONOMER

704. MNXR23435_i, EC 3.1.3.1
   ethanol + phosphate <=> ethyl phosphate(2-) + H2O  (intracellular)
   Genes: MetaCyc_GH1X_1053_MONOMER or MetaCyc_GH1X_715_MONOMER or MetaCyc_GH1X_890_MONOMER or MetaCyc_GH1X_1413_MONOMER or MetaCyc_GH1X_1513_MONOMER

705. MNXR62049_i, EC 1.9.6.1
   nitrite + ferricytochrome <=> nitrate + ferrocytochrome  (intracellular)
   Genes: MetaCyc_GH1X_181_MONOMER or MetaCyc_GH1X_182_MONOMER or MetaCyc_GH1X_728_MONOMER or MetaCyc_GH1X_731_MONOMER or MetaCyc_GH1X_3533_MONOMER or MetaCyc_GH1X_3561_MONOMER

706. MNXR22261_i, EC 1.4.3.19
   H(+) + 2-iminoacetate + hydrogen peroxide <=> glycine + dioxygen  (intracellular)

707. MNXR36124_i, EC 3.4.11.2
   S-alkyl-L-cysteine + glycine <=> a [Cys-Gly]-S-conjugate + H2O  (intracellular)
   Genes: MetaCyc_GH1X_893_MONOMER or MetaCyc_GH1X_2455_MONOMER

708. MNXR63160_i, EC 3.4.11.2
   H2O + 4-hydroxy-2-nonenal-[Cys-Gly] conjugate <=> glycine + 4-hydroxy-2-nonenal-[L-Cys] conjugate  (intracellular)

709. MNXR20332_i, EC 5.3.3.8
   a cis-3-enoyl-CoA <=> a trans-2-enoyl-CoA  (intracellular)
   Genes: MetaCyc_GH1X_2766_MONOMER

710. MNXR23192_i
   H(+) + HSO(3)(-) <=> HSO(3)(-)  (intracellular)

711. MNXR1767_i, EC 2.8.2.1
   H(+) + dopamine 3-O-sulfate + adenosine 3',5'-bisphosphate <=> dopamine + 3'-phosphoadenosine-5'-phosphosulfate  (intracellular)
   Genes: MetaCyc_GH1X_235_MONOMER or MetaCyc_GH1X_240_MONOMER or MetaCyc_GH1X_1704_MONOMER

712. MNXR20941_i, EC 2.8.2.1
   H(+) + adenosine 3',5'-bisphosphate + thyroxine sulfate(1-) <=> 3'-phosphoadenosine-5'-phosphosulfate + thyroxine  (intracellular)
   Genes: MetaCyc_GH1X_235_MONOMER or MetaCyc_GH1X_240_MONOMER or MetaCyc_GH1X_1704_MONOMER

713. MNXR21030_i, EC 2.8.2.1
   H(+) + serotonin O-sulfate + adenosine 3',5'-bisphosphate <=> serotonin + 3'-phosphoadenosine-5'-phosphosulfate  (intracellular)
   Genes: MetaCyc_GH1X_235_MONOMER or MetaCyc_GH1X_240_MONOMER or MetaCyc_GH1X_1704_MONOMER

714. MNXR62275_i, EC 2.8.2.1
   H(+) + 6-sulfatoxymelatonin + adenosine 3',5'-bisphosphate <=> 3'-phosphoadenosine-5'-phosphosulfate + 6-hydroxymelatonin  (intracellular)
   Genes: MetaCyc_GH1X_235_MONOMER or MetaCyc_GH1X_240_MONOMER or MetaCyc_GH1X_1704_MONOMER

715. MNXR5132_i, EC 2.8.2.1
   H(+) + adenosine 3',5'-bisphosphate + triiodothyronine sulfate <=> 3,3',5-triiodo-L-thyronine + 3'-phosphoadenosine-5'-phosphosulfate  (intracellular)
   Genes: MetaCyc_GH1X_235_MONOMER or MetaCyc_GH1X_240_MONOMER or MetaCyc_GH1X_1704_MONOMER

716. Adenosine 3',5'-bisphosphate 3'-phosphohydrolase (MNXR965_i), EC 3.1.3.7
   H2O + adenosine 3',5'-bisphosphate <=> AMP + phosphate  (intracellular)
   Genes: MetaCyc_GH1X_1555_MONOMER or MetaCyc_GH1X_4308_MONOMER
   KEGG R00188

717. MNXR62024_i, EC 1.3.8.-
   H(+) + isobutyryl-CoA + FAD <=> H(+) + FADH2 + methylacrylyl-CoA  (intracellular)
   Genes: MetaCyc_GH1X_2976_MONOMER

718. MNXR62029_i, EC 4.2.1.17
   H2O + methylacrylyl-CoA <=> 3-hydroxy-2-methylpropanoyl-CoA(4-)  (intracellular)
   Genes: MetaCyc_GH1X_2193_MONOMER or MetaCyc_GH1X_2212_MONOMER or MetaCyc_GH1X_2214_MONOMER or MetaCyc_GH1X_2227_MONOMER or MetaCyc_GH1X_2974_MONOMER or MetaCyc_GH1X_2975_MONOMER or MetaCyc_GH1X_2991_MONOMER or MetaCyc_GH1X_3004_MONOMER or MetaCyc_GH1X_3784_MONOMER or MetaCyc_GH1X_3917_MONOMER

719. 3-Hydroxy-2-methylpropanoyl-CoA hydrolase (MNXR5724_i), EC 3.1.2.4
   H(+) + CoA + 3-hydroxy-2-isobutyrate <=> 3-hydroxy-2-methylpropanoyl-CoA(4-) + H2O  (intracellular)
   Genes: MetaCyc_GH1X_2974_MONOMER
   KEGG R03352

720. MNXR444_i, EC 4.2.1.3
   H2O + cis-aconitate(3-) <=> D-threo-isocitrate(3-)  (intracellular)
   Genes: MetaCyc_GH1X_2037_MONOMER

721. RXN-14047
   citrate <=> D-threo-isocitrate(3-)  (intracellular)
   Genes: MetaCyc_GH1X_491_MONOMER or MetaCyc_GH1X_2037_MONOMER

722. MNXR22275_i, EC 1.7.9.-
   H2O + 2 an oxidized pseudoazurin + dinitrogen oxide <=> 2 H(+) + a reduced pseudoazurin + 2 nitric oxide  (intracellular)
   Genes: MetaCyc_GH1X_3862_MONOMER

723. MNXR57496_i, EC 1.11.1.11
   H(+) + ascorbate + L-dehydroascorbate <=> 2 Ascorbate radical  (intracellular)